tetrapyrrole biosynthesis I (from glutamate) in an organism or community that the file does not name
Subsystem of SRR22360819_bin.26 (ParkinsonLab/Chicken_microbiome), a genome-scale metabolic model of an organism or community that the file does not name. It holds 4 reactions and 4 genes.

- 2 5-Aminolevulinate -> 2 H2O + H+ + Porphobilinogen in the cytosol. 5-aminolevulinate hydro-lyase (adding 5-aminolevulinate and cyclizing; porphobilinogen-forming) (EC 4.2.1.24), encoded by k141_154953_8581_7679.
- 5-Aminolevulinate <-> L-Glutamate1-semialdehyde in the cytosol. (S)-4-Amino-5-oxopentanoate 4,5-aminomutase (EC 5.4.3.8), encoded by k141_154953_7664_6420.
- Hydroxymethylbilane <-> H2O + UroporphyrinogenIII in the cytosol. Hydroxymethylbilane hydro-lyase(cyclizing) (EC 4.2.1.75), encoded by k141_154953_10062_8656.
- ATP + L-Glutamate + tRNA-Glu -> H+ + AMP + PPi + L-Glutamyl-tRNA-Glu in the cytosol. L-Glutamate:tRNA(Glu) ligase (AMP-forming) (EC 6.1.1.17), encoded by k141_9955_4079_5512.

Genes: k141_154953_8581_7679, k141_154953_7664_6420, k141_154953_10062_8656, k141_9955_4079_5512